EMBL GEMs Caulobacter crescentus NA1000: Xylan Metabolism
Organism: Caulobacter crescentus NA1000
6 reactions and 4 genes.
The model file names no subsystems; reactions are grouped by the subsystem or pathway that their identifiers have in BiGG, VMH, KEGG or MetaCyc, so a group may be only a fragment of its pathway.

1. Alpha-glucuronidase, de-branching xylan (GLCURS1)
   H2O + Xylan (4 backbone units, 1 glcur side chain) <-> D-Glucuronate + Xylotetraose  (cytosol)
   Genes: CCNA_02902

2. Exo-xylosidase (XYLOS1)
   3 H2O + Xylotetraose <-> 4 D-Xylose  (cytosol)
   Genes: CCNA_01019 or CCNA_03149

3. Exo-xylosidase (XYLOS2)
   2 H2O + Xylotriose <-> 3 D-Xylose  (cytosol)
   Genes: CCNA_01019 or CCNA_03149

4. Exo-xylosidase (XYLOS3)
   H2O + Xylobiose <-> 2 D-Xylose  (cytosol)
   Genes: CCNA_01019 or CCNA_03149

5. Xylanase (endo-acting) (extracellular) (XYL2e)
   H2O + Xylan (12 backbone units, 3 glcur side chain) -> Xylan (4 backbone units, 1 glcur side chain) + Xylan (8 backbone units, 2 glcur side chain)  (extracellular space)
   Genes: CCNA_03137

6. Xylanase (endo-acting) (extracellular) (XYLe)
   H2O + Xylan (8 backbone units, 2 glcur side chain) -> 2 Xylan (4 backbone units, 1 glcur side chain)  (extracellular space)
   Genes: CCNA_03137

Genes: CCNA_02902, CCNA_03137, CCNA_01019, CCNA_03149